Pyruvate metabolism in [Clostridium] scindens
Subsystem of 29347.0 (lanl/friendlyNets), a genome-scale metabolic model of [Clostridium] scindens. It holds 9 reactions and 15 genes.
The model file names no subsystems; reactions are grouped by the subsystem or pathway that their identifiers have in BiGG, VMH, KEGG or MetaCyc, so a group may be only a fragment of its pathway.

reaction | equation | compartment | EC | gene rule | PMID
(R)-Lactate:ferricytochrome-c 2-oxidoreductase | 2 Cytochrome c3+ + D-Lactate <-> 2 Cytochrome c2+ + Pyruvate + 2 H+ | cytosol | 1.1.2.4 | QYX27618.1 | -
(R)-Lactate:NAD+ oxidoreductase | NAD + D-Lactate <-> NADH + Pyruvate + H+ | cytosol | 1.1.1.28 | QYX27771.1 | -
(S)-Lactate:ferricytochrome-c 2-oxidoreductase | 2 Cytochrome c3+ + L-Lactate <-> Pyruvate + 2 H+ + 2 Cytochrome c2+ | cytosol | 1.1.2.3 | QYX28169.1 | -
ATP:pyruvate,phosphate phosphotransferase | ATP + Phosphate + Pyruvate -> PPi + AMP + Phosphoenolpyruvate + 2 H+ | cytosol | 2.7.9.1 | QYX26181.1 | -
oxaloacetate carboxy-lyase (pyruvate-forming) | Oxaloacetate + H+ -> CO2 + Pyruvate | cytosol | 1.1.1.38, 1.1.1.40, 4.1.1.112 | QYX25570.1 or QYX25571.1 | -
Acetyl phosphate phosphohydrolase | H2O + Acetylphosphate -> Phosphate + Acetate + H+ | cytosol | 3.6.1.7 | QYX26232.1 | -
(S)-Malate:NADP+ oxidoreductase(oxaloacetate-decarboxylating) | NADP + L-Malate -> NADPH + CO2 + Pyruvate | cytosol | 1.1.1.40 | QYX28178.1 | -
Acetyl-CoA:formate C-acetyltransferase | Acetyl-CoA + Formate -> CoA + Pyruvate | cytosol | 2.3.1.54 | QYX25829.1 or QYX26930.1 or QYX28646.1 or QYX26687.1 or QYX26233.1 or QYX26364.1 | -
(R)-S-Lactoylglutathione methylglyoxal-lyase (isomerizing) | (R)-S-Lactoylglutathione <-> GSH + 2-Oxopropanal | cytosol | 4.4.1.5 | QYX26396.1 | -